Gut microbiome atlas model msp_0852, a genome-scale metabolic model of Absiella dolichum (metagenomic species pangenome msp_0852): subsystems with one or two reactions
The model file names no subsystems; reactions are grouped by the subsystem or pathway that their identifiers have in BiGG, VMH, KEGG or MetaCyc, so a group may be only a fragment of its pathway.

(aminomethyl)phosphonate degradation
- H2O + PPi → 2 Phosphate + 2 H+ in the cytosol. Pyrophosphate phosphohydrolase (EC 3.6.1.1), no gene assigned.

glucose and glucose-1-phosphate degradation
- H2O + Glucose-1-phosphate → Phosphate + D-Glucose + H+ in the cytosol. D-Glucose-1-phosphate phosphohydrolase (EC 3.1.3.10), no gene assigned.

D-Alanine metabolism
- L-Alanine ⇌ D-Alanine in the cytosol. L-Alanine racemase (EC 5.1.1.1), no gene assigned.
- ATP + 2 D-Alanine → ADP + Phosphate + H+ + Ala-Ala in the cytosol. D-AlanineD-Alanine ligase (ADP-forming) (EC 6.3.2.4), no gene assigned.

Sulfur metabolism
- H2O + 3-phosphoadenylylsulfate → Phosphate + H+ + APS in the cytosol. 3'-Phospho-5'-adenylyl sulfate 3'(2')-phosphohydrolase (EC 3.1.3.7), no gene assigned.
- H2O + O2 + Sulfite → H2O2 + Sulfate + H+ in the cytosol. Sulfite:oxygen oxidoreductase (EC 1.8.3.1), no gene assigned.

S-methyl-5-thio-alpha-D-ribose 1-phosphate degradation II
- MTTL + O-Acetyl-L-homoserine → Acetate + L-Methionine + H+ in the cytosol. O-Acetyl-L-homoserine acetate-lyase (adding methanethiol) (EC 2.5.1.49, 4.2.99.10), no gene assigned.

L-proline biosynthesis II (from arginine)
- H2O + 2 H+ + Citrulline → CO2 + NH3 + Ornithine in the cytosol. L-Citrulline N5-carbamoyldihydrolase (EC 3.5.1.20), no gene assigned.

beta-Alanine metabolism
- H2O + NAD + 3-Aminopropanal → NADH + 2 H+ + beta-Alanine in the cytosol. beta-Aminopropion aldehyde:NAD+ oxidoreductase (EC 1.2.1.3), no gene assigned.
- Acrylyl-CoA + FADH2 → FAD + Propionyl-CoA in the cytosol. Propanoyl-CoA:(acceptor) 2,3-oxidoreductase (EC 1.3.99.3), no gene assigned.

glycerol degradation V
- Phosphoenolpyruvate + Glycerone → Pyruvate + Glycerone-phosphate in the cytosol. Phosphoenolpyruvate:glycerone phosphotransferase (EC 2.7.1.121), no gene assigned.

Fatty acid elongation
- CoA + 3-Oxohexanoyl-CoA → Acetyl-CoA + Butyryl-CoA in the cytosol. Acetyl-CoA:acetyl-CoA C-acetyltransferase (EC 2.3.1.9, 2.3.1.16), no gene assigned.

Synthesis and degradation of ketone bodies
- HMG-CoA ⇌ Acetyl-CoA + Acetoacetate in the cytosol. (S)-3-Hydroxy-3-methylglutaryl-CoA acetoacetate-lyase (EC 4.1.3.4), no gene assigned.
- NAD + (R)-3-Hydroxybutanoate ⇌ NADH + H+ + Acetoacetate in the cytosol. (R)-3-Hydroxybutanoate:NAD+ oxidoreductase (EC 1.1.1.30), no gene assigned.

superpathway of (Kdo)2-lipid A biosynthesis
- D-Arabinose5-phosphate ⇌ D-Ribulose5-phosphate in the cytosol. D-Arabinose-5-phosphate ketol-isomerase (EC 5.3.1.13), no gene assigned.

succinoglycan biosynthesis
- UDP-galactose + Undecaprenylphosphate ⇌ UMP + alpha-D-Galactosyl-diphosphoundecaprenol in the cytosol. UDP galactose:undecaprenyl-phosphate galactose phosphotransferase (EC 2.7.8.6), no gene assigned.

4-hydroxyphenylacetate degradation
- 4-Hydroxy-2-ketopimelate ⇌ Pyruvate + 4-Oxobutanoate in the cytosol. 4-hydroxy-2-oxo-heptandioate succinate semialdehyde-lyase (EC 4.1.2.-), no gene assigned.

sedoheptulose bisphosphate bypass
- ATP + Sedoheptulose7-phosphate → ADP + Sedoheptulose 1,7-bisphosphate in the cytosol. ATP:Sedoheptulose 7-phosphate 1-phosphotransferase (EC 2.7.1.11), no gene assigned.

L-lysine biosynthesis I
- Pyruvate + L-Aspartate4-semialdehyde → 2 H2O + H+ + Dihydrodipicolinate in the cytosol. L-Aspartate-4-semialdehyde hydro-lyase (adding pyruvate and (EC 4.2.1.52), no gene assigned.

C5-Branched dibasic acid metabolism
- Succinyl-CoA + Itaconate ⇌ Succinate + Itaconyl-CoA in the cytosol. Succinyl-CoA:citramalate CoA-transferase (EC 2.8.3.7), no gene assigned.

Cyanoamino acid metabolism
- H2O + (R)-Amygdalin → D-Glucose + (R)-Prunasin in the cytosol. amygdalin beta-glucosidase (EC 3.2.1.117), no gene assigned.
- H2O + (R)-Prunasin → D-Glucose + Mandelonitrile in the cytosol. (R)-Prunasin beta-D-glucohydrolase (EC 3.2.1.118), no gene assigned.

L-valine degradation I
- FADH2 + Methacrylyl-CoA → FAD + Isobutyryl-CoA in the cytosol. 2-Methylpropanoyl-CoA:(acceptor) 2,3-oxidoreductase (EC 1.3.99.3, 1.3.99.12), no gene assigned.

glycocholate metabolism (bacteria)
- NADH + H+ + 3alpha,12alpha-Dihydroxy-7-oxo-5beta-cholanate → NAD + Cholate in the cytosol. 3alpha,7alpha,12alpha-Trihydroxy-5beta-cholanate:NAD+ (EC 1.1.1.159), no gene assigned.

Aminobenzoate degradation
- H2O + 4-Nitrophenyl phosphate → Phosphate + H+ + PNP in the cytosol. 4-Nitrophenyl phosphate phosphohydrolase (EC 3.1.3.1, 3.1.3.2, 3.1.3.41), no gene assigned.

Biotin metabolism
- L-Alanine + H+ + Pimeloyl-CoA → CoA + CO2 + 8-Amino-7-oxononanoate in the cytosol. 6-Carboxyhexanoyl-CoA:L-alanine C-carboxyhexanoyltransferase (EC 2.3.1.47), no gene assigned.

Lysine degradation
- H2O + NAD + 4-Trimethylammoniobutanal → NADH + 2 H+ + gamma-butyrobetaine in the cytosol. 4-Trimethylammoniobutanal:NAD+ 1-oxidoreductase (EC 1.2.1.3, 1.2.1.47), no gene assigned.
- Glycine + 4-Trimethylammoniobutanal ⇌ 3-Hydroxy-N6,N6,N6-trimethyl-L-lysine in the cytosol. 5,10-Methylenetetrahydrofolate:glycine hydroxymethyltransferase (EC 2.1.2.1, 4.1.2.-), no gene assigned.

L-asparagine degradation III (mammalian)
- H2O + N4-(Acetyl-beta-D-glucosaminyl)asparagine ⇌ L-Aspartate + H+ + N-Acetyl-beta-D-glucosaminylamine in the cytosol. N4-(beta-N-Acetyl-D-glucosaminyl)-L-asparagine amidohydrolase (EC 3.5.1.26), no gene assigned.

superpathway of seleno-compound metabolism
- O-Acetyl-L-serine + Selenide ⇌ Acetate + H+ + Selenocysteine in the cytosol. O3-Acetyl-L-serine acetate-lyase (adding hydrogen sulfide) (EC 2.5.1.47), no gene assigned.

D-Arginine and D-ornithine metabolism
- H2O + NADP + 2,4-Diaminopentanoate ⇌ NADPH + NH3 + H+ + 2-Amino-4-oxopentanoate in the cytosol. D-threo-2,4-diaminopentanoate:NADP+ oxidoreductase(phosphorylating) (EC 1.2.1.12, 1.4.1.12), no gene assigned.

Lipopolysaccharide biosynthesis
- H2O + UDP-2,3-bis(3-hydroxytetradecanoyl)glucosamine → UMP + Lipid X in the cytosol. UDP-2,3-bis(3-hydroxytetradecanoyl)glucosamine diphosphatase (EC 3.6.1.-), no gene assigned.
- H2O + D-Glycero-D-manno-heptose1-7-bisphosphate → Phosphate + H+ + D-Glycero-D-manno-heptose1-phosphate in the cytosol. D-glycero-D-manno-heptose 1,7-bisphosphate phosphatase (EC 3.1.-.-), no gene assigned.

lactose degradation II
- H2O + 3-Ketolactose → beta-D-Glucose + 3-Keto-beta-D-galactose in the cytosol. 3-Ketolactose galactohydrolase (EC 3.2.1.23), no gene assigned.

Phenylpropanoid biosynthesis
- H2O + beta-D-Glucosyl-2-coumarinate → D-Glucose + 2-Coumarinate in the cytosol. beta-D-Glucosyl-2-coumarinate glucohydrolase (EC 3.2.1.21), no gene assigned.
- S-Adenosyl-L-methionine + 5-Hydroxyferuloyl-CoA ⇌ S-Adenosyl-homocysteine + H+ + Sinapoyl-CoA in the cytosol. S-adenosyl-L-methionine:caffeoyl-CoA 3-O-methyltransferase (EC 2.1.1.104), no gene assigned.

Chlorocyclohexane and chlorobenzene degradation
- H2O + Chloroacetic acid ⇌ H+ + Cl- + Glycolate in the cytosol. Chloroacetic acid halidohydrolase (EC 3.8.1.2, 3.8.1.3), no gene assigned.

Styrene degradation
- Acetate + Lactoyl-CoA ⇌ Acetyl-CoA + L-Lactate in the cytosol. rxn03798 (EC 2.8.3.1), no gene assigned.

acetyl-CoA fermentation to butanoate II
- NADPH + H+ + Acetoacetyl-CoA → NADP + 3-Hydroxybutanoyl-CoA in the cytosol. (S)-3-Hydroxybutanoyl-CoA:NADP+ oxidoreductase (EC 1.1.1.157), no gene assigned.

Limonene and pinene degradation
- H2O + NAD + Perillaldehyde → NADH + 2 H+ + Perillic acid in the cytosol. Aldehyde:NAD+ oxidoreductase (EC 1.2.1.3), no gene assigned.

Biosynthesis of ansamycins
- ribose-5-phosphate + Aminofructose 6-phosphate → Sedoheptulose7-phosphate + Iminoerythrose 4-phosphate in the cytosol. sedoheptulose-7-phosphate:D-glyceraldehyde-3-phosphate (EC 2.2.1.1), no gene assigned.

Biosynthesis of vancomycin group antibiotics
- FMN + (S)-4-Hydroxymandelate → FMNH2 + 4-Hydroxybenzoylformate in the cytosol. rxn04482, no gene assigned.

Bisphenol degradation
- Acetate + Quinol → H2O + 4-Hydroxyphenylacetate in the cytosol. aryl-ester hydrolase (EC 3.1.1.2), no gene assigned.

Naphthalene degradation
- NADH + H+ + 1-Naphthaldehyde → NAD + 1-Naphthalenemethanol in the cytosol. alcohol:NAD+ oxidoreductase (EC 1.1.1.1), no gene assigned.
- NADH + H+ + 2-Naphthaldehyde → NAD + (2-Naphthyl)methanol in the cytosol. alcohol:NAD+ oxidoreductase (EC 1.1.1.1), no gene assigned.

adenosylcobalamin biosynthesis II (aerobic)
- S-Adenosyl-homocysteine + H+ + Precorrin 2 → S-Adenosyl-L-methionine + Precorrin 1 in the cytosol. S-adenosyl-L-methionine:precorrin-1 C-methyltransferase (EC 2.1.1.107), no gene assigned.
- S-Adenosyl-homocysteine + H+ + Precorrin 1 → S-Adenosyl-L-methionine + UroporphyrinogenIII in the cytosol. S-adenosyl-L-methionine:uroporphyrinogen-III C-methyltransferase (EC 2.1.1.107), no gene assigned.

glycine betaine biosynthesis IV (from glycine)
- S-Adenosyl-L-methionine + Sarcosine → S-Adenosyl-homocysteine + H+ + Dimethylglycine in the cytosol. S-adenosyl-L-methionine:sarcosine N-methyltransferase (EC 2.1.1.156, 2.1.1.157), no gene assigned.
- S-Adenosyl-homocysteine + H+ + BET → S-Adenosyl-L-methionine + Dimethylglycine in the cytosol. S-adenosyl-L-methionine:N,N-dimethylglycine N-methyltransferase (EC 2.1.1.157), no gene assigned.

long-chain fatty acid activation
- ATP + CoA + H+ + Myristic acid → PPi + AMP + Myristoyl-CoA in the cytosol. fatty-acid--CoA ligase (tetradecanoate) (EC 6.2.1.3), no gene assigned.

S-adenosyl-L-methionine cycle I
- S-Ribosylhomocysteine → Homocysteine + 4-5-dihydroxy-2-3-pentanedione in the cytosol. S-(5-deoxy-D-ribos-5-yl)-L-homocysteine homocysteine-lyase (EC 4.4.1.21), no gene assigned.

Ether lipid metabolism
- Acyl-CoA + 1-Alkyl-sn-glycero-3-phosphate → CoA + 2-Acyl-1-alkyl-sn-glycero-3-phosphate in the cytosol. Acetyl-CoA:1-alkyl-sn-glycero-3-phosphate 2-O-acetyltransferase (EC 2.3.1.51), no gene assigned.

Glycosphingolipid biosynthesis - ganglio series
- H2O + GM2 → N-Acetyl-D-chondrosamine + GM3 in the cytosol. N-Acetyl-D-galactosaminyl-(N-acetylneuraminyl)-D-galactosyl-D- (EC 3.2.1.52), no gene assigned.

Penicillin and cephalosporin biosynthesis
- H2O + Penam → H+ + Penicilloic acid in the cytosol. Penicillin hydrolase (EC 3.5.2.6), no gene assigned.

UREA CYCLE
- 2 ATP + NH3 + H2CO3 → 2 ADP + Phosphate + H+ + Carbamoylphosphate in the cytosol. rxn07456 (EC 6.3.5.5), no gene assigned.

vancomycin resistance I
- H2O + Ala-Ala ⇌ 2 D-Alanine in the cytosol. D-Ala-D-Ala dipeptidase (EC 3.4.13.22, 3.4.17.14), no gene assigned.

Biosynthesis of unsaturated fatty acids
- NADPH + H+ + 3-Oxostearoyl-CoA → NADP + 3-Hydroxystearoyl-CoA in the cytosol. rxn07573 (EC 1.1.1.-), no gene assigned.

Lipoic acid metabolism
- Octanoyl-ACP + Apoprotein → H+ + ACP + Protein N6-(octanoyl)lysine in the cytosol. octanoyl-[acp]:protein N6-octanoyltransferase (EC 2.3.1.181), no gene assigned.

enterobacterial common antigen biosynthesis
- UDP-N-acetylglucosamine + Undecaprenylphosphate ⇌ UMP + Undecaprenyl diphospho N-acetyl-glucosamine in the cytosol. UDP-N-acetylglucosamine:undecaprenylphosphate N-acetylglucosamine -1-phosphate transferase (EC 2.7.8.33), no gene assigned.

superpathway of fatty acid biosynthesis II (plant)
- NADH + H+ + (2E)-Hexadecenoyl-[acp] → NAD + Palmitoyl-ACP in the cytosol. enoyl-[acyl-carrier-protein] reductase (NADH) (n-C16:0) (EC 1.3.1.9), no gene assigned.

palmitate biosynthesis I (animals and fungi)
- NADPH + H+ + (2E)-Hexadecenoyl-[acp] → NADP + Palmitoyl-ACP in the cytosol. enoyl-[acyl-carrier-protein] reductase (NADPH) (n-C16:0) (EC 1.3.1.10), no gene assigned.

superpathway of branched chain amino acid biosynthesis
- NADPH + H+ + 2-Aceto-2-hydroxybutanoate → NADP + 2,3-Dihydroxy-3-methylvalerate in the cytosol. ketol-acid reductoisomerase (2-Acetolactate) (EC 1.1.1.86), no gene assigned.

spermine and spermidine degradation I
- Acetyl-CoA + Spermidine → CoA + H+ + N1-Acetylspermidine in the cytosol. Spermidine acetyltransferase (EC 2.3.1.57), no gene assigned.

superpathway of phospholipid biosynthesis I (bacteria)
- Glycerol-3-phosphate + strcoa → CoA + 1-octadecanoyl-sn-glycerol 3-phosphate in the cytosol. stearoyl-glycerol-3-phosphate O-acyltransferase (EC 2.3.1.15), no gene assigned.

Drug metabolism - cytochrome P450
- GSH + Aldophosphamide ⇌ H2O + 4-Glutathionyl cyclophosphamide in the cytosol. aldophosphamide:glutathione R-transferase (EC 2.5.1.18), no gene assigned.
- H2O + Monoethylglycinexylidide ⇌ H+ + 2,6-DMA + N-Ethylglycine in the cytosol. Monoethylglycinexylidide amidohydrolase (EC 3.1.1.1), no gene assigned.

Retinol metabolism
- Retinol + Lecithin ⇌ 3-Lysolecithin + Retinyl ester in the cytosol. phosphatidylcholine:retinol O-acyltransferase (EC 2.3.1.135), no gene assigned.
- 11-cis-Retinol + Palmitoylphosphatidylcholine ⇌ 11-cis-Retinyl palmitate + 3-Lysolecithin in the cytosol. phosphatidylcholine:retinol O-acyltransferase (EC 2.3.1.135), no gene assigned.

Fluorobenzoate degradation
- GSH + R-CN ⇌ H+ + HCN + R-S-Glutathione in the cytosol. Glutathione S-transferase (EC 2.5.1.18), no gene assigned.

ketogluconate metabolism
- NADP + L-Sorbosonate ⇌ NADPH + H+ + 2,5-diketo-D-gluconate in the cytosol. 2-dehydro-L-idonate:NADP+ 5-oxidoreductase (EC 1.1.1.274), no gene assigned.

Polyketide sugar unit biosynthesis
- NADPH + H+ + dTDP-3,4-dioxo-2,6-dideoxy-D-glucose ⇌ NADP + dTDP-4-oxo-2,6-dideoxy-D-glucose in the cytosol. dTDP-4-oxo-2,6-dideoxy-D-glucose:NADP+ 3-oxidoreductase (EC 1.1.1.-), no gene assigned.

ATP biosynthesis
- ADP [cytosol] + Phosphate [cytosol] + 4 H+ [extracellularC] → H2O [cytosol] + ATP [cytosol] + 3 H+ [cytosol]. ATP synthase (four protons for one ATP) (periplasm) (EC 3.6.3.14, 7.1.2.2), no gene assigned.

L-leucine degradation I
- ADP + Phosphate + Isovaleryl-CoA → ATP + CoA + Isovaleric acid in the cytosol. 4-Methyl-2-oxopentanoate:NAD+ oxidoreductase (EC 1.2.1.25), no gene assigned.